Reactions with no subsystem in Escherichia coli (part 3 of 3)
Subsystem of Escherichia_coli_str__K-12_substr__MG1655_SEED_model (cdanielmachado/carveme_paper), a genome-scale metabolic model of Escherichia coli. It holds 465 reactions and 312 genes.

- 5-methyl-3-hydroxy-hexanoyl-ACP -> H2O + 5-methyl-trans-hex-2-enoyl-ACP in the cytosol_0. 5-methyl-3-hydroxy-hexanoyl-ACP hydro-lyase (EC 4.2.1.0), encoded by unknown gene.
- NADH + H+ + 5-methyl-trans-hex-2-enoyl-ACP -> NAD + 5-methyl-hexanoyl-ACP in the cytosol_0. 5-methyl-trans-hex-2-enoyl-ACP:NAD+ oxidoreductase (A-specific) (EC 1.3.1.0), encoded by fabI [b1288].
- NADPH + H+ + 4-methyl-3-oxo-pentanoyl-ACP <-> NADP + 4-methyl-3-hydroxy-pentanoyl-ACP in the cytosol_0. 4-methyl-3-oxo-pentanoyl-ACP:NADP+ oxidoreductase (EC 1.1.1.0), encoded by fabG [b1093].
- NADPH + H+ + 4-methyl-3-oxo-hexanoyl-ACP <-> NADP + 4-methyl-3-hydroxy-hexanoyl-ACP in the cytosol_0. 4-methyl-3-oxo-hexanoyl-ACP:NADP+ oxidoreductase (EC 1.1.1.0), encoded by fabG [b1093].
- 4-methyl-3-hydroxy-hexanoyl-ACP -> H2O + 4-methyl-trans-hex-2-enoyl-ACP in the cytosol_0. 4-methyl-3-hydroxy-hexanoyl-ACP hydro-lyase (EC 4.2.1.0), encoded by unknown gene.
- NADH + H+ + 4-methyl-trans-hex-2-enoyl-ACP -> NAD + 4-methyl-hexanoyl-ACP in the cytosol_0. 4-methyl-trans-hex-2-enoyl-ACP:NAD+ oxidoreductase (A-specific) (EC 1.3.1.0), encoded by fabI [b1288].
- 24 UDP-N-acetylglucosamine + Anteisoheptadecanoyllipoteichoic acid (n=24), linked, unsubstituted <-> 24 UDP + Anteisoheptadecanoyllipoteichoic acid (n=24), linked, N-acetyl-D-glucosamine in the cytosol_0. anteisoheptadecanoyl-lipoteichoic acid synthesis (n=24), linked, N-acetylglucosamine substituted (EC 2.7.8.-), encoded by wecA [b3784].
- H2O + Cyanate -> Carbamate in the cytosol_0. carbamate hydro-lyase (EC 4.2.1.104), encoded by cynS [b0340].
- -> DNA replication in the cytosol_0. DNA replication, encoded by holB [b1099] and unknown genes and priA [b3935] and ssb [b4059] and gyrB [b3699] and dnaG [b3066] and unknown gene and uvrD [b3813] and unknown gene and dnaX [b0470] and unknown gene and parC [b3019] and topA [b1274] and gyrA [b2231] and dnaE [b0184] and dnaA [b3702] and ligA [b2411] and parE [b3030] and holA [b0640] and unknown gene and dnaN [b3701].
- ATP + Guanidinoethyl methyl phosphate <-> ADP + H+ + N'-Phosphoguanidinoethyl methyl phosphate in the cytosol_0. ATP:guanidinoethyyl-methyl-phosphate phosphotransferase (EC 2.7.3.7), encoded by ppk [b2501].
- H2O + ATP + GTP + Sulfate <-> Phosphate + PPi + GDP + H+ + APS in the cytosol_0. Sulfate adenyltransferase, encoded by cysD [b2752] and cysN [b2751].
- APS + trdrd -> AMP + H+ + Sulfite + trdox in the cytosol_0. AMP sulfite thioredoxin disulfide oxidoreductaseadenosine 5 phosphosulfate forming (EC 1.8.4.10), encoded by cysH [b2762] and unknown gene.
- H2O + trdox + Peptide-L-methionine <-> trdrd + Peptide-L-methionine (R)-S-oxide in the cytosol_0. peptide-methionine:thioredoxin-disulfide S-oxidoreductase (EC 1.8.4.12), encoded by msrB [b1778].
- H2S2O3 + O-Acetyl-L-serine + trdrd -> Acetate + H+ + Sulfite + L-Cysteine + trdox in the cytosol_0. O3 acetyl L serine thiosulfate 2 amino 2 carboxyethyltransferase reducing L cysteine forming (EC 2.5.1.47, 2.5.1.49), encoded by cysK [b2414].
- H2O2 + trdrd -> 2 H2O + trdox in the cytosol_0. hydrogen peroxide reductase (thioredoxin) (EC 1.11.1.-), encoded by trxA [b3781].
- Succinylbenzoyl-CoA -> CoA + 1-4-Dihydroxy-2-naphthoate in the cytosol_0. O-Succinylbenzoyl-CoA 1,4-dihydroxy-2-naphthoate-lyase (EC 4.1.3.36), encoded by menB [b2262].
- ATP + H+ + ribose-5-phosphate <-> ADP + Ribose 1,5-bisphosphate in the cytosol_0. ATP:D-ribose-5-phosphate 1-phosphotransferase (EC 2.7.1.18), encoded by tdk [b1238].
- FADH2 + Ubiquinone-8 -> FAD + H+ + Ubiquinol-8 in the cytosol_0. succinate dehyrdogenase, encoded by ((frdA [b4154] or sdhA [b0723]) and (sdhB [b0724] or frdB [b4153])) or sdhC [b0721] or sdhD [b0722].
- CMP-N-acetylneuraminate + GT1a <-> CMP + H+ + GQ1 in the cytosol_0. rxn03463 (EC 2.4.99.8), encoded by ispA [b0421].
- H2O + LACT <-> D-Glucose + Galactose in the cytosol_0. Lactose galactohydrolase (EC 3.2.1.108, 3.2.1.23), encoded by lacZ [b0344] or lacZ [b0344].
- D-Glucose <-> D-Fructose in the cytosol_0. D glucose aldose ketose isomerase (EC 5.3.1.5), encoded by xylA [b3565] or pgi [b4025].
- Maltose + Maltohexaose <-> D-Glucose + Maltoheptaose in the cytosol_0. Amylomaltase (maltohexaose) (EC 2.4.1.25), encoded by malQ [b3416].
- Phosphate + Maltoheptaose <-> Glucose-1-phosphate + Maltohexaose in the cytosol_0. Maltodextrin phosphorylase (maltoheptaose), encoded by malP [b3417].
- Phosphate + Maltopentaose <-> Glucose-1-phosphate + Maltotetraose in the cytosol_0. Maltodextrin phosphorylase (maltopentaose), encoded by malP [b3417].
- Phosphate + Glycogen <-> Glucose-1-phosphate + glycogen(n-1) in the cytosol_0. 1 4 alpha glucan branching enzyme, encoded by malP [b3417] or glgP [b3428].
- Phosphate + Maltohexaose <-> Glucose-1-phosphate + Maltopentaose in the cytosol_0. Maltodextrin phosphorylase (maltohexaose), encoded by malP [b3417].
- ADPglucose + glycogen(n-1) <-> ADP + Glycogen in the cytosol_0. glycogen synthase (ADPGlc) (EC 2.4.1.21), encoded by glgA [b3429].
- H2O + GA1 <-> Galactose + GA2 in the cytosol_0. Gal beta1 3GalNAc beta1 4Gal beta1 4Glc beta1 1Cer galactohydrolase (EC 3.2.1.23), encoded by lacZ [b0344].
- ATP + Nucleoside phosphate <-> ADP + NDP in the cytosol_0. ATP:nucleoside-phosphate phosphotransferase (EC 2.7.4.4), encoded by phnN [b4094] or gmk [b3648].
- NADP + Thiomorpholine 3-carboxylate <-> NADPH + H+ + 3,4-Dehydrothiomorpholine-3-carboxylate in the cytosol_0. thiomorpholine-3-carboxylate:NADP+ 5,6-oxidoreductase (EC 1.5.1.25), encoded by ssuE [b0937].
- NAD + Thiomorpholine 3-carboxylate <-> NADH + H+ + 3,4-Dehydrothiomorpholine-3-carboxylate in the cytosol_0. thiomorpholine-3-carboxylate:NAD+ 5,6-oxidoreductase (EC 1.5.1.25), encoded by ssuE [b0937].
- O2 + FMNH2 + Sulfoacetate -> H2O + Glyoxalate + FMN + H+ + Sulfite in the cytosol_0. FMNH2-dependent monooxygenase (sulfoacetate), encoded by ssuD [b0935].
- NADH + H+ + 2-C-methyl-D-erythritol2-4-cyclodiphosphate -> H2O + NAD + 1-Hydroxy-2-methyl-2-butenyl 4-diphosphate in the cytosol_0. 2C methyl D erythritol 2 4 cyclodiphosphate dehydratase, encoded by ispG [b2515].
- CMP-N-acetylneuraminate + GD1a <-> CMP + H+ + GT1b in the cytosol_0. rxn03185 (EC 2.4.99.8), encoded by ispA [b0421].
- NAD + (R)-Mandelate <-> NADH + H+ + Benzoylformate in the cytosol_0. rxn02687 (EC 1.1.1.379, 1.2.1.-), encoded by asd [b3433].
- H+ + 2-Aryl-2-methylmalonate <-> CO2 + 2-Arylpropionate in the cytosol_0. 2-Aryl-2-methylmalonate carboxy-lyase (EC 4.1.1.76), encoded by oxc [b2373].
- ATP + Volemulose <-> ADP + Sedoheptulose 1-phosphate in the cytosol_0. ATP sedoheptulose 1 phosphotransferase (EC 2.7.1.3), encoded by coaA [b3974].
- NADH + 2 H+ + Riboflavin <-> NAD + Reduced riboflavin in the cytosol_0. reduced riboflavin NAD plus oxidoreductase (EC 1.5.1.30, 1.5.1.41), encoded by folD [b0529].
- NAD + TTP <-> NADP + H+ + dTDP in the cytosol_0. NAD kinase (dTTP) (EC 2.7.1.23), encoded by nadK [b2615].
- 24 UDP-N-acetylglucosamine + Palmitoyllipoteichoic acid (n=24), linked, unsubstituted <-> 24 UDP + Palmitoyllipoteichoic acid (n=24), linked, N-acetyl-D-glucosamine in the cytosol_0. palmitoyl-lipoteichoic acid synthesis (n=24), linked, N-acetylglucosamine substituted (EC 2.7.8.-), encoded by wecA [b3784].
- H2O + gly-pro-L -> Glycine + L-Proline in the cytosol_0. methionyl aminopeptidase, encoded by map [b0168] or pepA [b4260] or ypdF [b2385] or pepN [b0932] or pepD [b0237] or iaaA [b0828] or pepB [b2523] or (iaaA [b0828] or iadA [b4328]).
- O2 + 2 2-Methylbutyryl-CoA <-> 2 H2O + 2 Tiglyl-CoA in the cytosol_0. (S)-2-methylbutanoyl-CoA:oxygen 2,3-oxidoreductase (EC 1.3.99.2), encoded by fadE [b0221].
- ATP + CoA + fa4 -> PPi + AMP + fa4coa in the cytosol_0. FACOAL150(anteiso) (EC 6.2.1.3), encoded by fadD [b1805].
- L-Lactate + Ubiquinone-8 -> Pyruvate + Ubiquinol-8 in the cytosol_0. lactate oxidation (EC 1.1.2.3), encoded by lldD [b3605].
- (1-Hydroxycyclohexan-1-yl)acetyl-CoA <-> Acetyl-CoA + H+ + Cyclohexanone in the cytosol_0. (1-Hydroxycyclohexan-1-yl)acetyl-CoA cyclohexanone-lyase (EC 4.1.3.35), encoded by mhpE [b0352].
- Acetyl-CoA + Spermidine -> CoA + H+ + N8-Acetylspermidine in the cytosol_0. Spermidine acetyltransferase (N8) (EC 2.3.1.57), encoded by speG [b1584].
- Acetyl-CoA + Carboxybiotin-carboxyl-carrier protein -> Malonyl-CoA + Holo-[carboxylase] in the cytosol_0. Acetyl-CoA:carbon-dioxide ligase (ADP-forming) (EC 6.4.1.2), encoded by accA [b0185] and accD [b2316].
- Malonyl-CoA + Anthranilate <-> CoA + N-Malonylanthranilate in the cytosol_0. Malonyl-CoA:anthranilate N-malonyltransferase (EC 2.3.1.113), encoded by dapD [b0166].
- Malonyl-CoA + 3,4-Dichloroaniline <-> CoA + N-(3,4-Dichlorophenyl)-malonamate in the cytosol_0. Malonyl-CoA:3,4-dichloroaniline N-malonyltransferase (EC 2.3.1.114), encoded by nhoA [b1463].
- 6 Malonyl-CoA + 12 NADPH + Acetyl-CoA + 17 H+ -> 12 NADP + 7 CoA + Myristic acid + 6 CO2 + 5 H2O in the cytosol_0. b-ketoacyl synthetase (n-C14:0), encoded by unknown gene.
- 8 Malonyl-CoA + 15 NADPH + 22 H+ + Acetyl-CoA -> 7 H2O + 8 CO2 + 15 NADP + 9 CoA + octadecenoate in the cytosol_0. b-ketoacyl synthetase (n-C18:1), encoded by unknown gene.
- ATP + H2CO3 + Holo-[carboxylase] <-> ADP + Phosphate + H+ + Carboxybiotin-carboxyl-carrier protein in the cytosol_0. biotin-carboxyl-carrier-protein:carbon-dioxide ligase (ADP-forming) (EC 6.3.4.14), encoded by unknown gene and accB [b3255] and birA [b3973] and accC [b3256].
- Acetyl-CoA + Maltose -> CoA + Acetyl-maltose in the cytosol_0. Acetyl-CoA:maltose O-acetyltransferase (EC 2.3.1.79), encoded by maa [b0459].
- Acetyl-CoA + dTDP-4-amino-4,6-dideoxy-D-glucose -> CoA + H+ + dTDP-4-acetamido-4,6-dideoxy-D-galactose in the cytosol_0. dTDP-4-amino-4,6-dideoxy-D-glucose acetyltransferase, encoded by rffC [b3790].
- Citramalyl-CoA <-> H2O + Itaconyl-CoA in the cytosol_0. Citramalyl-CoA hydro-lyase (EC 4.2.1.56), encoded by dgoD [b4478].
- ATP + heptosyl-heptosyl-kdo2-lipidA <-> ADP + 4 H+ + phospho-heptosyl-heptosyl-kdo2-lipidA in the cytosol_0. LPS heptose kinase I (LPS core synthesis), encoded by waaP [b3630].
- ADP-L-glycero-D-manno-heptose + phospho-heptosyl-heptosyl-kdo2-lipidA <-> ADP + heptosyl-phospho-heptosyl-heptosyl-kdo2-lipidA in the cytosol_0. heptosyltransferase III (LPS core synthesis), encoded by waaQ [b3632].
- ATP + heptosyl-phospho-heptosyl-heptosyl-kdo2-lipidA <-> ADP + H+ + phospho-heptosyl-phospho-heptosyl-heptosyl-kdo2-lipidA in the cytosol_0. LPS heptose kinase II (LPS core synthesis), encoded by waaY [b3625].
- CMP-KDO + phospho-heptosyl-phospho-heptosyl-heptosyl-kdo2-lipidA <-> CMP + H+ + kdo-phospho-heptosyl-phospho-heptosyl-heptosyl-kdo2-lipidA in the cytosol_0. 3-deoxy-D-manno-octulosonic acid transferase III (LPS core biosynthesis), encoded by waaZ [b3624].
- dTDP-rhamnose + kdo-phospho-heptosyl-phospho-heptosyl-heptosyl-kdo2-lipidA + 4 H+ -> inner core oligosaccharide lipid A + dTDP in the cytosol_0. rhamnosyltransferase I (LPS core biosynthesis), encoded by unknown gene.
- UDP-glucose + inner core oligosaccharide lipid A <-> UDP + 4 H+ + glucosyl-inner core oligosaccharide lipid A in the cytosol_0. glucosyltransferase I (LPS core synthesis), encoded by waaG [b3631].
- UDP-glucose + glucosyl-inner core oligosaccharide lipid A <-> UDP + galactosyl-glucosyl-inner core oligosaccharide lipid A in the cytosol_0. galactosyltransferase I (LPS core synthesis), encoded by waaB [b3628].
- galactosyl-glucosyl-inner core oligosaccharide lipid A + UDP-glucose -> UDP + glucosyl-galactosyl-glucosyl-inner core oligosaccharide lipid A in the cytosol_0. glucosyltransferase II (LPS core synthesis), encoded by unknown gene.
- UDP-glucose + glucosyl-galactosyl-glucosyl-inner core oligosaccharide lipid A -> UDP + glucosyl-glucosyl-galactosyl-glucosyl-inner core oligosaccharide lipid A in the cytosol_0. glucosyltransferase III (LPS core synthesis), encoded by unknown gene.
- ADP-L-glycero-D-manno-heptose + glucosyl-glucosyl-galactosyl-glucosyl-inner core oligosaccharide lipid A <-> ADP + core oligosaccharide lipid A in the cytosol_0. heptosyltransferase IV (LPS core synthesis), encoded by waaU [b3623].
- 24 UDP-N-acetylglucosamine + Anteisopentadecanoyllipoteichoic acid (n=24), linked, unsubstituted <-> 24 UDP + Anteisopentadecanoyllipoteichoic acid (n=24), linked, N-acetyl-D-glucosamine in the cytosol_0. anteisopentadecanoyl-lipoteichoic acid synthesis (n=24), linked, N-acetylglucosamine substituted (EC 2.7.8.-), encoded by wecA [b3784].
- H2O + H+ + Biuret <-> CO2 + NH3 + Urea in the cytosol_0. Biuret amidohydrolase (EC 3.5.1.84), encoded by def [b3287].
- D-Ribose <-> D-Ribulose in the cytosol_0. D ribose aldose ketose isomerase (EC 5.3.1.20), encoded by trpC [b1262].
- ATP + H2CO3 + AIR -> ADP + Phosphate + H+ + 5'-Phosphoribosyl-4-carboxy-5-aminoimidazole in the cytosol_0. NCAIR synthetase and NCAIR mutase, encoded by purE [b0523] and purK [b0522].
- O2 + FMNH2 + hexanesulfonate -> H2O + FMN + H+ + Sulfite + hexanal in the cytosol_0. FMN-dependent monooxygenase (hexanesulfonate), encoded by ssuD [b0935].
- NADH + H+ + 14-methyl-trans-pentadec-2-enoyl-ACP -> NAD + 14-methyl-pentadecanoyl-ACP in the cytosol_0. 14-methyl-trans-pentadec-2-enoyl-ACP:NAD+ oxidoreductase (A-specific) (EC 1.3.1.0), encoded by fabI [b1288].
- H2O + AIR <-> 0.5 O2 + Phosphate + H+ + Glycolaldehyde + Toxopyrimidine in the cytosol_0. 4-amino-5-hydroxymethyl-2-methylpyrimidine synthetase, encoded by thiC [b3994].
- ATP + NH3 + Undecaprenyl-diphospho-N-acetylmuramoyl-(N-acetylglucosamine)-L-alanyl-D-glutamyl-L-lysyl-D-alanyl-D-alanine -> ADP + Phosphate + H+ + Undecaprenyl-diphospho-N-acetylmuramoyl-(N-acetylglucosamine)-L-alanyl-D-glutaminyl-L-lysyl-D-alanyl-D-alanine in the cytosol_0. Undecaprenyl-diphospho-N-acetylmuramoyl-(N-acetylglucosamine)- (EC 6.3.1.2), encoded by glnA [b3870].
- NADH + H+ + 10-methyl-trans-undec-2-enoyl-ACP -> NAD + 10-methyl-undecanoyl-ACP in the cytosol_0. 10-methyl-trans-undec-2-enoyl-ACP:NAD+ oxidoreductase (A-specific) (EC 1.3.1.0), encoded by fabI [b1288].
- NADH + H+ + 6-methyl-trans-hept-2-enoyl-ACP -> NAD + 6-methyl-heptanoyl-ACP in the cytosol_0. 6-methyl-trans-hept-2-enoyl-ACP:NAD+ oxidoreductase (A-specific) (EC 1.3.1.0), encoded by fabI [b1288].
- H+ + dATP + GMP <-> GDP + dADP in the cytosol_0. guanylate kinase (GMP:dATP), encoded by phnN [b4094] or gmk [b3648].
- NAD + 5beta-Cholestane-3alpha,7alpha,26-triol <-> NADH + H+ + 3alpha,7alpha-Dihydroxy-5beta-cholestan-26-al in the cytosol_0. rxn03282 (EC 1.1.1.1), encoded by ahr [b4269] or adhE [b1241] or yahK [b0325] or yiaY [b3589] or adhP [b1478].
- -> RNA transcription in the cytosol_0. RNA transcription, encoded by trmD [b2607] and unknown gene and rnc [b2567] and unknown gene and mnmC [b2324] and nusA [b3169] and rpoD [b3067] and rpoA [b3295] and rpoC [b3988] and unknown gene and rnpA [b3704] and rpoB [b3987] and cca [b3056].
- 3-Phospho-D-erythronate <-> H2O + Phosphoenol-4-deoxy-3-tetrulosonate in the cytosol_0. 3-Phospho-D-erythronate hydro-lyase (EC 4.2.1.11), encoded by menC [b2261].
- alpha-D-Hexose 1-phosphate <-> alpha-D-Hexose 6-phosphate in the cytosol_0. alpha-D-Hexose 1-phosphate 1,6-phosphomutase (EC 5.4.2.2), encoded by ycjU [b1317].
- H2O + Ala-Leu -> L-Alanine + L-Leucine in the cytosol_0. aminopeptidase (EC 3.4.13.18), encoded by map [b0168] or pepA [b4260] or ypdF [b2385] or pepN [b0932] or pepD [b0237] or iaaA [b0828] or pepB [b2523] or (iadA [b4328] or iaaA [b0828]).
- H2O + 3',5'-Cyclic nucleotide <-> Nucleoside 5'-phosphate in the cytosol_0. 3',5'-Cyclic-nucleotide 5'-nucleotidohydrolase (EC 3.1.4.17), encoded by cpdA [b3032].
- NAD + Secondary alcohol <-> NADH + H+ + Ketone in the cytosol_0. Secondary_alcohol:NAD+ oxidoreductase (EC 1.1.1.1), encoded by yiaY [b3589] or adhP [b1478] or adhE [b1241] or yahK [b0325] or ahr [b4269].
- ATP + CoA + fa12 -> PPi + AMP + fa12coa in the cytosol_0. FACOAL170(anteiso) (EC 6.2.1.3), encoded by fadD [b1805].
- O2 + 2-Octaprenyl-6-methoxyphenol -> H2O + 2-Octaprenyl-6-methoxy-1,4-benzoquinone in the cytosol_0. 2-octaprenyl-6-methoxyphenol hydroxylase, encoded by ubiH [b2907].
- -> Protein biosynthesis in the cytosol_0. Protein biosynthesis, encoded by rplQ [b3294] and pheS [b1714] and valS [b4258] and rpsR [b4202] and rpsK [b3297] and rpsQ [b3311] and rplX [b3309] and unknown gene and rplF [b3305] and rplU [b3186] and alaS [b2697] and rplD [b3319] and rpsD [b3296] and unknown gene and rpmF [b1089] and rpmC [b3312] and tilS [b0188] and unknown gene and trpS [b3384] and glyQ [b3560] and rpsM [b3298] and asnS [b0930] and leuS [b0642] and rplT [b1716] and gltX [b2400] and rpsS [b3316] and rplO [b3301] and rpsN [b3307] and rpsP [b2609] and rplV [b3315] and rplW [b3318] and rplJ [b3985] and rplN [b3310] and (rpmJ [b3299] or ykgO [b4506]) and rplB [b3317] and serS [b0893] and rpsF [b4200] and ileS [b0026] and rpsB [b0169] and rpsU [b3065] and rplC [b3320] and rplL [b3986] and glyS [b3559] and rpmA [b3185] and rplI [b4203] and fmt [b3288] and rpsI [b3230] and rpsO [b3165] and rpmB [b3637] and rpsG [b3341] and rpmG [b3636] and rpmH [b3703] and rplE [b3308] and rplR [b3304] and rplA [b3984] and rpsE [b3303] and rpmI [b1717] and argS [b1876] and rpsC [b3314] and tyrS [b1637] and pheT [b1713] and thrS [b1719] and aspS [b1866] and rpsH [b3306] and rpsJ [b3321] and (lysU [b4129] or lysS [b2890]) and rplP [b3313] and rplM [b3231] and unknown gene and cysS [b0526] and rpsT [b0023] and metG [b2114] and rpmD [b3302] and hisS [b2514] and rplS [b2606] and (rpmE [b3936] or ykgM [b0296]) and rpsL [b3342].
- ATP + Anthranilate <-> PPi + H+ + N-Adenylylanthranilate in the cytosol_0. ATP:anthranilate N-adenylyltransferase (EC 2.7.7.55), encoded by glnD [b0167].
- NAD + D-mannitol-1-phosphate <-> NADH + H+ + D-fructose-6-phosphate in the cytosol_0. D-Mannitol-1-phosphate:NAD+ 5-oxidoreductase (EC 1.1.1.17), encoded by mtlD [b3600] or mtlD [b3600].
- ADP + D-fructose-6-phosphate <-> AMP + 2 H+ + D-fructose-1,6-bisphosphate in the cytosol_0. ADP:D-fructose-6-phosphate 1-phosphotransferase (EC 2.7.1.146), encoded by rbsK [b3752].
- D-mannose-6-phosphate <-> D-fructose-6-phosphate in the cytosol_0. D mannose 6 phosphate aldose ketose isomerase (EC 5.3.1.8), encoded by manA [b1613] or cpsB [b2049].
- D-glucose-6-phosphate <-> D-fructose-6-phosphate in the cytosol_0. D glucose 6 phosphate aldose ketose isomerase (EC 5.3.1.9), encoded by pgi [b4025].
- H2O + D-Fructose 2,6-bisphosphate <-> Phosphate + 2 H+ + D-fructose-6-phosphate in the cytosol_0. beta D fructose 2 6 bisphosphate 2 phosphohydrolase (EC 3.1.3.46), encoded by ushA [b0480].
- H2O + 2-Acyl-sn-glycero-3-phosphoglycerol tetradec-7-enoyl -> H+ + Glycerophosphoglycerol + tetradecenoate in the cytosol_0. Lysophospholipase L2 (2-acylglycerophosphoglycerol, n-C14:1) (EC 3.1.1.5), encoded by pldB [b3825].
- H2O [cytosol_0] + ATP [cytosol_0] + 2 Citrate [extracellular_0] + fe3 [extracellular_0] -> ADP [cytosol_0] + Phosphate [cytosol_0] + H+ [cytosol_0] + 2 Citrate [cytosol_0] + fe3 [cytosol_0]. iron (III) dicitrate transport via ABC system, encoded by fecB [b4290] or fecD [b4288] or fecE [b4287].
- Citrate <-> Isocitrate in the cytosol_0. citrate hydroxymutase (EC 4.2.1.3), encoded by unknown gene and acnA [b1276] and acnB [b0118] and acnA [b1276] and unknown gene.
- H2O + Adenosine 3-5-bisphosphate -> Phosphate + AMP in the cytosol_0. Adenosine 3 5 bisphosphate 3 phosphohydrolase (EC 3.1.3.7), encoded by cysQ [b4214].
- O2 + FMNH2 + butanesulfonate -> H2O + FMN + H+ + Sulfite + Butanal in the cytosol_0. FMNH2-dependent monooxygenase (butanesulfonate) (EC 1.14.14.5), encoded by ssuD [b0935].
- UDP-glucosamine <-> UDP-galactosamine in the cytosol_0. UDPglucosamine 4-epimerase (EC 5.1.3.16), encoded by galE [b0759].
- H2O + 1,3-Bisphospho-D-glycerate -> Phosphate + H+ + 3-Phosphoglycerate in the cytosol_0. 3-Phospho-D-glyceroyl phosphate phosphohydrolase (EC 3.6.1.7), encoded by yccX [b0968].
- H2O + Arbutin-6P <-> D-glucose-6-phosphate + Quinol in the cytosol_0. Arbutin 6-phosphate glucohydrolase (EC 3.2.1.86), encoded by bglA [b2901] or bglB [b3721].
- H2O + Salicin-6P -> D-glucose-6-phosphate + Saligenin in the cytosol_0. 6 phospho beta glucosidase, encoded by bglB [b3721] or bglA [b2901].
- ALCTT <-> 2-Oxo-3-hydroxyisovalerate in the cytosol_0. 2-Acetolactate methylmutase (EC 5.4.99.3), encoded by ilvC [b3774].
- ATP + Phycite <-> ADP + D-Erythritol 4-phosphate in the cytosol_0. ATP:erythritol 4-phosphotransferase (EC 2.7.1.27), encoded by glpK [b3926].
- 24 UDP-N-acetylglucosamine + Isopentadecanoyllipoteichoic acid (n=24), linked, unsubstituted <-> 24 UDP + Isopentadecanoyllipoteichoic acid (n=24), linked, N-acetyl-D-glucosamine in the cytosol_0. isopentadecanoyl-lipoteichoic acid synthesis (n=24), linked, N-acetylglucosamine substituted (EC 2.7.8.-), encoded by wecA [b3784].
- H2O + 5-Hydroxyisourate -> CO2 + H+ + (R)-Allantoin in the cytosol_0. rxn04132, encoded by unknown gene.
- NADH + 2 O2 + 2 NO <-> NAD + H+ + 2 Nitrate in the cytosol_0. nitric oxide, NAD(P)H2:oxygen oxidoreductase (EC 1.14.12.17), encoded by hmp [b2552].
- NADPH + 2 O2 + 2 NO <-> NADP + H+ + 2 Nitrate in the cytosol_0. nitric oxide, NADPH2:oxygen oxidoreductase (EC 1.14.12.17), encoded by hmp [b2552].
- ATP + Viomycin <-> ADP + H+ + O-Phosphoviomycin in the cytosol_0. ATP:viomycin O-phosphotransferase (EC 2.7.1.103), encoded by dgkA [b4042].
- H2O + 2-Acyl-sn-glycero-3-phosphoethanolamine tetradec-7-enoyl -> H+ + Glycerophosphoethanolamine + tetradecenoate in the cytosol_0. Lysophospholipase L2 (2-acylglycerophosphoethanolamine, n-C14:1) (EC 3.1.1.5), encoded by pldB [b3825].
- NAD + Diphthamide <-> H+ + Nicotinamide + EF-2 N-(ADP-D-ribosyl)diphthamide in the cytosol_0. NAD+:peptide-diphthamide N-(ADP-D-ribosyl)transferase (EC 2.4.2.36), encoded by deoA [b4382].
- H2O2 + Methanol <-> 2 H2O + Formaldehyde in the cytosol_0. methanol hydrogen peroxide oxidoreductase (EC 1.11.1.21, 1.11.1.6, 1.11.1.7), encoded by (katG [b3942] or katE [b1732]) or katG [b3942].
- NAD + Formaldehyde + Mycothiol <-> NADH + H+ + S-Formylmycothiol in the cytosol_0. formaldehyde:NAD+ oxidoreductase (mycothiol-formylating) (EC 1.2.1.-, 1.2.1.66), encoded by asd [b3433].
- 2-Dehydropantoate <-> Formaldehyde + 3-Methyl-2-oxobutanoate in the cytosol_0. 2 dehydropantoate formaldehyde lyase 3 methyl 2 oxobutanoate forming (EC 2.1.2.11, 4.1.2.12), encoded by purH [b4006].
- ATP + Protein histidine <-> ADP + H+ + Protein N-pros-phosphohistidine in the cytosol_0. ATP:protein-L-histidine N(pi)-phosphotransferase (EC 2.7.13.1), encoded by ackA [b2296] or tdcD [b3115].
- 24 UDP-N-acetylglucosamine + Isoheptadecanoyllipoteichoic acid (n=24), linked, unsubstituted <-> 24 UDP + Isoheptadecanoyllipoteichoic acid (n=24), linked, N-acetyl-D-glucosamine in the cytosol_0. isoheptadecanoyl-lipoteichoic acid synthesis (n=24), linked, N-acetylglucosamine substituted (EC 2.7.8.-), encoded by wecA [b3784].
- ATP + CoA + fa1 -> PPi + AMP + fa1coa in the cytosol_0. FACOAL140(ISO) (EC 6.2.1.3), encoded by fadD [b1805].
- H2O + L-Arginyl-protein <-> NH3 + Protein L-citrulline in the cytosol_0. Protein arginine iminohydrolase (EC 3.5.3.15), encoded by allA [b0505].
- 2 DMAPP + Aspulvinone E <-> 2 PPi + 2 H+ + Aspulvinone H in the cytosol_0. Dimethylallyl-diphosphate:aspulvinone-E dimethylallyltransferase (EC 2.5.1.35), encoded by ubiA [b4040].
- CMP-N-acetylneuraminate + GM2 <-> CMP + H+ + GD2 in the cytosol_0. rxn06750 (EC 2.4.99.8), encoded by ispA [b0421].
- ATP + CELB <-> ADP + H+ + cellobiose 6-phoshate in the cytosol_0. ATP:cellobiose 6-phosphotransferase (EC 2.7.1.85), encoded by thiK [b1106].
- H2O + cellobiose 6-phoshate -> D-Glucose + D-glucose-6-phosphate in the cytosol_0. 6 phospho beta D glucosyl 1 4 D glucose 6 phosphoglucohydrolase (EC 3.2.1.86), encoded by (bglA [b2901] or bglB [b3721]) or (bglA [b2901] or bglB [b3721]).
- H+ + Benzylpenicilloic acid <-> H2O + Penicillin G in the cytosol_0. rxn11599 (EC 3.5.2.6), encoded by ampC [b4150].
- O2 + FMNH2 + ethanesulfonate -> H2O + FMN + H+ + Acetaldehyde + Sulfite in the cytosol_0. FMNH2-dependent monooxygenase (ethanesulfonate), encoded by ssuD [b0935].
- Isopentenyldiphosphate + pendp -> PPi + H+ + all-trans-Hexaprenyl diphosphate in the cytosol_0. PPTT (EC 2.5.1.-, 2.5.1.33), encoded by ispB [b3187].
- Isopentenyldiphosphate + all-trans-Hexaprenyl diphosphate -> PPi + H+ + all-trans-Heptaprenyl diphosphate in the cytosol_0. trans-hexaprenyltranstransferase (EC 2.5.1.-, 2.5.1.30), encoded by ispB [b3187].
- Isopentenyldiphosphate + all-trans-Heptaprenyl diphosphate -> PPi + H+ + Farnesylfarnesylgeraniol in the cytosol_0. rxn12008 (EC 2.5.1.-), encoded by ispB [b3187].
- NADH + H+ + 4-methyl-trans-pent-2-enoyl-ACP -> NAD + 4-methyl-pentanoyl-ACP in the cytosol_0. 4-methyl-trans-pent-2-enoyl-ACP:NAD+ oxidoreductase (A-specific) (EC 1.3.1.0), encoded by fabI [b1288].
- NADH + H+ + 12-methyl-trans-tridec-2-enoyl-ACP -> NAD + 12-methyl-tridecanoyl-ACP in the cytosol_0. 12-methyl-trans-tridec-2-enoyl-ACP:NAD+ oxidoreductase (A-specific) (EC 1.3.1.0), encoded by fabI [b1288].
- Protein serine <-> [Protein]-D-serine in the cytosol_0. [Protein]-L-serine epimerase (EC 5.1.1.16), encoded by murI [b3967].
- ATP + CoA + fa11 -> PPi + AMP + fa11coa in the cytosol_0. FACOAL170(ISO) (EC 6.2.1.3), encoded by fadD [b1805].
- ATP + DPG <-> ADP + Phosphate + H+ + cDPG in the cytosol_0. cyclic 2,3-diphosphoglycerate synthase (EC 4.6.1.-), encoded by ispF [b2746].
- CMP-N-acetylneuraminate + alpha-N-Acetylneuraminyl-2,3-beta-D-galactosyl-R <-> CMP + H+ + alpha-N-Acetylneuraminyl-2,8-alpha-N-acetylneuraminyl-2,3-beta-D- galactosyl-R in the cytosol_0. CMP N acetylneuraminate alpha N acetylneuraminyl 2 3 beta D galactoside alpha 2 8 N acetylneuraminyltransferase (EC 2.4.99.8), encoded by ispA [b0421].
- H2O + H+ + L-2-Lysophosphatidylethanolamine -> Glycerophosphoethanolamine + ocdca in the cytosol_0. Lysophospholipase L1 (2-acylglycerophosphoethanolamine, n-C18:0) (periplasm) (EC 3.1.1.5), encoded by pldB [b3825].
- NADH + H+ + d-biotin d-sulfoxide <-> H2O + NAD + BIOT in the cytosol_0. Biotin sulfoxide reductase, encoded by bisC [b3551].
- H2O + Biotin amide <-> NH3 + BIOT in the cytosol_0. Biotin-amide amidohydrolase (EC 3.5.1.12), encoded by argE [b3957].
- H2O + S-Methyl-3-phospho-1-thio-D-glycerate <-> Phosphate + H+ + S-Methyl-1-thio-D-glycerate in the cytosol_0. S-Methyl-3-phospho-1-thio-D-glycerate phosphohydrolase (EC 3.1.3.14), encoded by gph [b3385].
- 3-Lysolecithin <-> 2-Lysolecithin in the cytosol_0. Lysolecithin 2,3-acylmutase (EC 5.4.1.1), encoded by glmM [b3176].
- 24 UDP-N-acetylglucosamine + Stearoyllipoteichoic acid (n=24), linked, unsubstituted <-> 24 UDP + Stearoyllipoteichoic acid (n=24), linked, N-acetyl-D-glucosamine in the cytosol_0. stearoyl-lipoteichoic acid synthesis (n=24), linked, N-acetylglucosamine substituted (EC 2.7.8.-), encoded by wecA [b3784].
- ATP + CoA + fa3 -> PPi + AMP + fa3coa in the cytosol_0. FACOAL150(ISO) (EC 6.2.1.3), encoded by fadD [b1805].
- NAD + 3-Hydroxyisobutyrate <-> NADH + H+ + 3-Oxo-2-methylpropanoate in the cytosol_0. 3-Hydroxy-2-methylpropanoate:NAD+ oxidoreductase (EC 1.1.1.31), encoded by fadJ [b2341] or fadB [b3846].
- NAD + Dihydrolipoamide <-> NADH + H+ + Lipoamide in the cytosol_0. Dihydrolipoamide:NAD+ oxidoreductase (EC 1.8.1.4), encoded by lpd [b0116] or lpd [b0116] or rclA [b0304].
- UDP-galactose + D-Galactosyl-1,4-beta-D-glucosyl-R <-> UDP + D-Galactosyl-1,3-beta-D-galactosyl-1,4-beta-D-glucosyl-R in the cytosol_0. UDPgalactose D galactosyl 1 4 beta D glucosyl R beta 1 3 galactosyltransferase (EC 2.4.1.179), encoded by lpxB [b0182].
- 24 UDP-N-acetylglucosamine + Isohexadecanoyllipoteichoic acid (n=24), linked, unsubstituted <-> 24 UDP + Isohexadecanoyllipoteichoic acid (n=24), linked, N-acetyl-D-glucosamine in the cytosol_0. isohexadecanoyl-lipoteichoic acid synthesis (n=24), linked, N-acetylglucosamine substituted (EC 2.7.8.-), encoded by wecA [b3784].
- H2O + 2-tetradec-7-enoyl-sn-glycerol 3-phosphate -> 2 H+ + Glycerol-3-phosphate + tetradecenoate in the cytosol_0. Lysophospholipase L2 (2-acylglycerophosphotidate, n-C14:1) (EC 3.1.1.5), encoded by pldB [b3825].
- H2O + N-Substituted aminoacyl-tRNA <-> H+ + tRNA + N-Substituted amino acid in the cytosol_0. Aminoacyl-tRNA aminoacylhydrolase (EC 3.1.1.29), encoded by pldA [b3821].
- O2 + FMNH2 + Isethionate -> H2O + FMN + H+ + Sulfite + Glycolaldehyde in the cytosol_0. FMNH2-dependent monooxygenase (EC 1.14.14.5), encoded by ssuD [b0935].
- H+ + Tartrate -> CO2 + Glycerate in the cytosol_0. R tartrate carboxy lyase D glycerate forming (EC 4.1.1.73), encoded by dmlA [b1800] and dmlA [b1800].
- NADH + H+ + 8-methyl-trans-non-2-enoyl-ACP -> NAD + 8-methyl-nonanoyl-ACP in the cytosol_0. 8-methyl-trans-non-2-enoyl-ACP:NAD+ oxidoreductase (A-specific) (EC 1.3.1.0), encoded by fabI [b1288].
- ATP + NH3 + Undecaprenyl-diphospho-N-acetylmuramoyl--N-acetylglucosamine-L-ala-D-glu-meso-2-6-diaminopimeloyl-D-ala-D-ala -> ADP + Phosphate + H+ + Undecaprenyl-diphospho-N-acetylmuramoyl-(N-acetylglucosamine)-L-alanyl-D-glutaminyl-meso-2,6-diaminopimeloyl-D-alanyl-D-alanine in the cytosol_0. Undecaprenyl-diphospho-N-acetylmuramoyl-(N-acetylglucosamine)- (EC 6.3.1.2), encoded by glnA [b3870].
- AMP + Triphosphate <-> ADP + PPi in the cytosol_0. adenylate kinase (Inorganic triphosphate), encoded by adk [b0474].
- H2O + 5-Hydroxyisourate -> CO2 + H+ + Allantoin in the cytosol_0. rxn04133, encoded by unknown gene.
- H2O + Allantoin <-> Allantoate in the cytosol_0. Allantoin amidohydrolase (EC 3.5.2.5), encoded by allB [b0512].
- H2O + 2-Aminobut-2-enoate <-> NH3 + 2-Oxobutyrate in the cytosol_0. 2-Aminobut-2-enoate aminohydrolase (spontaneous) (EC 4.4.1.1, 4.4.1.11, 4.4.1.2), encoded by dcyD [b1919].
- DOC <-> 20-Hydroxy-3-oxopregn-4-en-21-al in the cytosol_0. 11-Deoxycorticosterone ketol-isomerase (EC 5.3.1.21), encoded by fucI [b2802].
- H2O + Acetamide -> NH3 + Acetate in the cytosol_0. Acetamide amidohydrolase (EC 3.5.1.4), encoded by yafV [b0219].
- ATP + D-Arabinose <-> ADP + H+ + D-Arabinose5-phosphate in the cytosol_0. ATP:D-arabinose 5-phosphotransferase (EC 2.7.1.54), encoded by dgoK [b3693].
- 24 UDP-N-acetylglucosamine + Myristoyllipoteichoic acid (n=24), linked, unsubstituted <-> 24 UDP + Myristoyllipoteichoic acid (n=24), linked, N-acetyl-D-glucosamine in the cytosol_0. myristoyl-lipoteichoic acid synthesis (n=24), linked, N-acetylglucosamine substituted (EC 2.7.8.-), encoded by wecA [b3784].
- NADP + Protein dithiol <-> NADPH + H+ + Protein disulfide in the cytosol_0. protein dithiol NADP plus oxidoreductase (EC 1.8.1.8), encoded by dsbD [b4136].
- H2O + Cystathionine -> NH3 + Pyruvate + Homocysteine in the cytosol_0. Cystathionine L-homocysteine-lyase (deaminating) (EC 4.4.1.8), encoded by metC [b3008].
- NADH + H+ + trans-Octodec-2-enoyl-ACP -> NAD + Octodecanoyl-ACP in the cytosol_0. trans-Octodec-2-enoyl-ACP:NAD+ oxidoreductase (A-specific) (EC 1.3.1.0), encoded by fabI [b1288].
- O2 + 2 Isobutyryl-CoA -> 2 H2O + 2 Methacrylyl-CoA in the cytosol_0. 2-Methylpropanoyl-CoA:oxygen 2,3-oxidoreductase (EC 1.3.99.2), encoded by fadE [b0221].
- CMP-N-acetylneuraminate + GM1 <-> CMP + H+ + GD1b in the cytosol_0. rxn06759 (EC 2.4.99.8), encoded by ispA [b0421].
- crotonobetaine + Carnitinyl-CoA -> Carnitine + crotonobetainyl-CoA in the cytosol_0. crotonobetainyl-CoA: carnitine CoA transferase, encoded by caiB [b0038].
- S-Alkyl-L-cysteine S-oxide <-> Dehydroalanine + Alkyl sulfenate in the cytosol_0. S-Alkyl-L-cysteine S-oxide alkyl-sulfenate-lyase (EC 4.4.1.4), encoded by metC [b3008].
- 24 UDP-N-acetylglucosamine + Isotetradecanoyllipoteichoic acid (n=24), linked, unsubstituted <-> 24 UDP + Isotetradecanoyllipoteichoic acid (n=24), linked, N-acetyl-D-glucosamine in the cytosol_0. isotetradecanoyl-lipoteichoic acid synthesis (n=24), linked, N-acetylglucosamine substituted (EC 2.7.8.-), encoded by wecA [b3784].
- NAD + 4-(Phosphonooxy)-threonine <-> NADH + CO2 + 3-Amino-2-oxopropyl phosphate in the cytosol_0. 4-(phosphonooxy)threonine:NAD oxidoreductase (EC 1.1.1.262), encoded by pdxA [b0052].
- 5-Methylthioadenosine + H+ + L-Homoserine -> S-Adenosyl-L-methionine + H2O in the cytosol_0. S-Adenosyl-L-methionine hydrolase (EC 3.3.1.2), encoded by unknown gene.
- S-Adenosyl-L-methionine + S + Dethiobiotin -> L-Methionine + H+ + BIOT + 5'-Deoxyadenosine in the cytosol_0. Biotin synthase (EC 2.8.1.6), encoded by bioB [b0775].
- S-Adenosyl-L-methionine + Tetrahydropteroyltri-L-glutamate -> S-Adenosyl-homocysteine + H+ + 5-Methyltetrahydropteroyltri-L-glutamate in the cytosol_0. Methyltransferase (EC 2.1.1.-), encoded by metE [b3829].